thymine degradation in an organism or community that the file does not name
Subsystem of BU (cumbof/muODE), a genome-scale metabolic model of an organism or community that the file does not name. It holds 8 reactions and 4 genes.

reaction | equation | compartment | EC | gene rule | PMID
rxn00654_c0: N-Carbamoyl-beta-alanine amidohydrolase | 2 H+ + H2O + 3-Ureidopropanoate -> CO2 + NH3 + beta-Alanine | cytosol | 3.5.1.6 | CP102263_1_2200 or CP102263_1_2997 | -
rxn00720_c0: 5,6-Dihydrouracil:NADP+ oxidoreductase | NADP + Hydrouracil <-> H+ + NADPH + Uracil | cytosol | 1.3.1.2 | CP102263_1_1752 or CP102263_1_3093 | -
rxn01028_c0: 5,6-Dihydrothymine:NADP+ oxidoreductase | NADP + Dihydrothymine <-> H+ + NADPH + Thymine | cytosol | 1.3.1.2 | CP102263_1_1752 or CP102263_1_3093 | -
rxn03188_c0: 3-Ureidoisobutyrate amidohydrolase | 2 H+ + H2O + 3-Ureidoisobutyrate -> CO2 + NH3 + 3-Aminoisobutanoate | cytosol | 3.5.1.6 | CP102263_1_2200 or CP102263_1_2997 | -
rxn11754_c0: 5,6-dihydro-5-fluorouracil:NADP+ 5-oxidoreductase | H+ + NADPH + 5-FU <-> NADP + 5-Fluorodihydrouracil | cytosol | 1.3.1.2 | CP102263_1_1752 or CP102263_1_3093 | -
rxn11756_c0: alpha-fluoro-beta-ureidopropionic acid amidohydrolase | 2 H+ + H2O + 2-Fluoro-3-ureidopropionic acid -> CO2 + NH3 + alpha-Fluoro-beta-alanine | cytosol | 3.5.1.6 | CP102263_1_2200 or CP102263_1_2997 | -
rxn15489_c0: 3-Ureidoisobutyrate amidohydrolase | 2 H+ + H2O + 3-Ureidoisobutyrate -> CO2 + NH3 + D-3-Amino-isobutanoate | cytosol | 3.5.1.6 | CP102263_1_2200 or CP102263_1_2997 | -
rxn15490_c0: 3-Ureidoisobutyrate amidohydrolase | 2 H+ + H2O + 3-Ureidoisobutyrate -> CO2 + NH3 + L-3-Amino-isobutyrate | cytosol | 3.5.1.6 | CP102263_1_2200 or CP102263_1_2997 | -

Genes: CP102263_1_2200, CP102263_1_2997, CP102263_1_1752, CP102263_1_3093